Glutathione metabolism in Shewanella baltica
Subsystem of Shewanella_baltica_S14_bc11__testmultiplegenomes_RAST_fbamodel_SEED_model (TheMEMOLab/SalmonMicrobialGenomeAtlas_SMGA), a genome-scale metabolic model of Shewanella baltica. It holds 6 reactions and 15 genes.
The model file names no subsystems; reactions are grouped by the subsystem or pathway that their identifiers have in BiGG, VMH, KEGG or MetaCyc, so a group may be only a fragment of its pathway.

reaction | equation | compartment | EC | gene rule | PMID
rxn00351_c0: gamma-L-Glutamyl-L-cysteine:glycine ligase (ADP-forming) | ATP + Glycine + gamma-Glutamylcysteine => ADP + Phosphate + GSH + H+ | cytosol_0 | 6.3.2.3 | Shewanella_baltica_S14_bc11__testmultiplegenomes.RAST.CDS.3778 | -
rxn00205_c0: Glutathione:hydrogen-peroxide oxidoreductase | H2O2 + 2 GSH => 2 H2O + Oxidized glutathione | cytosol_0 | 1.11.1.9 | Shewanella_baltica_S14_bc11__testmultiplegenomes.RAST.CDS.3189 or Shewanella_baltica_S14_bc11__testmultiplegenomes.RAST.CDS.1346 | -
rxn00350_c0: glutathione gamma glutamylaminopeptidase | H2O + GSH <=> L-Glutamate + Cys-Gly | cytosol_0 | 2.3.2.2, 3.4.19.13 | Shewanella_baltica_S14_bc11__testmultiplegenomes.RAST.CDS.676 or Shewanella_baltica_S14_bc11__testmultiplegenomes.RAST.CDS.1743 | -
rxn00646_c0: L-Glutamate:L-cysteine gamma-ligase (ADP-forming) | ATP + L-Glutamate + L-Cysteine => ADP + Phosphate + H+ + gamma-Glutamylcysteine | cytosol_0 | 6.3.2.2 | Shewanella_baltica_S14_bc11__testmultiplegenomes.RAST.CDS.3462 | -
rxn00650_c0: L cysteinylglycine dipeptidase | H2O + Cys-Gly <=> Glycine + L-Cysteine | cytosol_0 | 3.4.11.1, 3.4.11.2, 3.4.11.23 | Shewanella_baltica_S14_bc11__testmultiplegenomes.RAST.CDS.3072 or (Shewanella_baltica_S14_bc11__testmultiplegenomes.RAST.CDS.2535 or Shewanella_baltica_S14_bc11__testmultiplegenomes.RAST.CDS.2042) or (Shewanella_baltica_S14_bc11__testmultiplegenomes.RAST.CDS.927 or Shewanella_baltica_S14_bc11__testmultiplegenomes.RAST.CDS.2492) or (Shewanella_baltica_S14_bc11__testmultiplegenomes.RAST.CDS.3279 or Shewanella_baltica_S14_bc11__testmultiplegenomes.RAST.CDS.891) or (Shewanella_baltica_S14_bc11__testmultiplegenomes.RAST.CDS.2535 or Shewanella_baltica_S14_bc11__testmultiplegenomes.RAST.CDS.2042) or Shewanella_baltica_S14_bc11__testmultiplegenomes.RAST.CDS.3740 | -
rxn00086_c0: glutathione:NADP+ oxidoreductase | NADP + 2 GSH => NADPH + H+ + Oxidized glutathione | cytosol_0 | 1.6.4.2, 1.8.1.7 | Shewanella_baltica_S14_bc11__testmultiplegenomes.RAST.CDS.4520 | -